bin_148 (David-Lee86/min-com-choc): NAD de novo biosynthesis I (from aspartate)
Organism: an organism or community that the file does not name
6 reactions and 4 genes.

- L-aspartate + dioxygen => H+ + 2-iminosuccinate + hydrogen peroxide in the cytosol. L-aspartate oxidase, no gene assigned.
- 2-iminosuccinate + glycerone phosphate => quinolinate + 2 H2O + phosphate in the cytosol. quinolinate synthase, encoded by bin_148_contig4_149455_150447_+.
- 5-phospho-α-D-ribose 1-diphosphate + quinolinate + 2 H+ => β-nicotinate D-ribonucleotide + diphosphate + CO2 in the cytosol. Nicotinate-nucleotide:pyrophosphate phosphoribosyltransferase, encoded by bin_148_contig4_150468_151337_+.
- β-nicotinate D-ribonucleotide + ATP + H+ => nicotinate adenine dinucleotide + diphosphate in the cytosol. ATP:nicotinamide-nucleotide adenylyltransferase, no gene assigned.
- ATP + nicotinate adenine dinucleotide + L-glutamine + H2O => H+ + L-glutamate + AMP + diphosphate + NAD+ in the cytosol. Deamido-NAD+:L-glutamine amido-ligase (AMP-forming), encoded by (bin_148_contig4_243_1718_+) or (bin_148_contig4_1700_2296_+).
- ammonium + ATP + nicotinate adenine dinucleotide => H+ + AMP + diphosphate + NAD+ in the cytosol. Deamino-NAD+:ammonia ligase (AMP-forming), encoded by (bin_148_contig4_243_1718_+) or (bin_148_contig4_1700_2296_+).